stellatic acid biosynthesis in Blautia producta
Subsystem of YL58 (AGStecher/OMM12-Resource), a genome-scale metabolic model of Blautia producta. It holds 3 reactions and 1 gene.

1. Dimethylallyl-diphosphate:isopentenyl-diphosphate, EC 2.5.1.1
   Isopentenyldiphosphate + DMAPP <-> PPi + H+ + Geranyldiphosphate  (cytosol)
   Genes: QQQ92509_1
   KEGG R01658; MetaNetX MNXR97512

2. Geranyl-diphosphate:isopentenyl-diphosphate geranyltrans-transferase, EC 2.5.1.10
   Isopentenyldiphosphate + Geranyldiphosphate -> PPi + H+ + Farnesyldiphosphate  (cytosol)
   Genes: QQQ92509_1
   KEGG R02003; MetaNetX MNXR99634

3. trans,trans-Farnesyl-diphosphate:isopentenyl-diphosphate farnesyltranstransferase, EC 2.5.1.29
   Isopentenyldiphosphate + Farnesyldiphosphate -> PPi + H+ + Geranylgeranyl diphosphate  (cytosol)
   Genes: QQQ92509_1
   KEGG R02061; MetaNetX MNXR99650